One subsystem of AGORA2 Escherichia coli 178900, a genome-scale metabolic model of Escherichia coli 178900, version 2.01: 3 reactions and 2 genes.

1. 3-Hydroxy-OPC4-CoA :NAD+ Oxidoreductase
   3-Hydroxy-OPC4-CoA + NAD+ <-> 3-Oxo-OPC4-CoA + H+ + NADH  (cytosol)
   Genes: EC178900_RS14915 or EC178900_RS22870

2. 3-Hydroxy-OPC6-CoA:NAD+ Oxidoreductase
   3-Hydroxy-OPC6-CoA + NAD+ <-> 3-Oxo-OPC6-CoA + H+ + NADH  (cytosol)
   Genes: EC178900_RS14915 or EC178900_RS22870

3. 3-Hydroxy-OPC8-CoA:NAD+ Oxidoreductase
   3-Hydroxy-OPC8-CoA + NAD+ <-> 3-Oxo-OPC8-CoA + H+ + NADH  (cytosol)
   Genes: EC178900_RS14915 or EC178900_RS22870

Subsystem: Fatty acid biosynthesis